A KEGG organism pathway
Organism: Corynebacterium glutamicum ATCC 13032 (Kyowa Hakko) (Prokaryotes > Bacteria > Actinomycetota > Corynebacterium)
Projected from a reference pathway through KEGG orthologs, so not all of it need apply to this organism.

[Reaction sequence 1]
Step 1: Benzoate => (1R,6S)-1,6-Dihydroxycyclohexa-2,4-diene-1-carboxylate. Benzoate + NADH + H+ + Oxygen <=> (1R,6S)-1,6-Dihydroxycyclohexa-2,4-diene-1-carboxylate + NAD+ (R05621, EC 1.14.12.10). Catalysed by benzoate/toluate 1,2-dioxygenase subunit alpha: Cgl2404; benzoate/toluate 1,2-dioxygenase subunit beta: Cgl2405; benzoate/toluate 1,2-dioxygenase reductase component: Cgl2406.
Step 2: (1R,6S)-1,6-Dihydroxycyclohexa-2,4-diene-1-carboxylate => Catechol. (1R,6S)-1,6-Dihydroxycyclohexa-2,4-diene-1-carboxylate + NAD+ <=> Catechol + NADH + CO2 + H+ (R00813, EC 1.3.1.25). Catalysed by dihydroxycyclohexadiene carboxylate dehydrogenase: Cgl2407.
Step 3: New starting compound: Toluate => cis-1,2-Dihydroxy-4-methylcyclohexa-3,5-diene-1-carboxylate. Toluate + Oxygen + NADH + H+ <=> cis-1,2-Dihydroxy-4-methylcyclohexa-3,5-diene-1-carboxylate + NAD+ (R05290, EC 1.14.12.-). Catalysed by benzoate/toluate 1,2-dioxygenase subunit alpha: Cgl2404; benzoate/toluate 1,2-dioxygenase subunit beta: Cgl2405; benzoate/toluate 1,2-dioxygenase reductase component: Cgl2406.
Step 4: cis-1,2-Dihydroxy-4-methylcyclohexa-3,5-diene-1-carboxylate => 4-Methylcatechol. cis-1,2-Dihydroxy-4-methylcyclohexa-3,5-diene-1-carboxylate + NAD+ <=> 4-Methylcatechol + CO2 + NADH + H+ (R05292, EC 1.3.1.67). Catalysed by dihydroxycyclohexadiene carboxylate dehydrogenase: Cgl2407.
Step 5: New starting compound: o-Toluate => 1,2-Dihydroxy-6-methylcyclohexa-3,5-dienecarboxylate. o-Toluate + Oxygen + NADH + H+ <=> 1,2-Dihydroxy-6-methylcyclohexa-3,5-dienecarboxylate + NAD+ (R05428, EC 1.14.12.-). Catalysed by benzoate/toluate 1,2-dioxygenase subunit alpha: Cgl2404; benzoate/toluate 1,2-dioxygenase subunit beta: Cgl2405; benzoate/toluate 1,2-dioxygenase reductase component: Cgl2406.
Step 6: 1,2-Dihydroxy-6-methylcyclohexa-3,5-dienecarboxylate => 2,3-Dihydroxytoluene. 1,2-Dihydroxy-6-methylcyclohexa-3,5-dienecarboxylate + NAD+ <=> 2,3-Dihydroxytoluene + NADH + CO2 + H+ (R05314, EC 1.3.1.68). Catalysed by dihydroxycyclohexadiene carboxylate dehydrogenase: Cgl2407.
Step 7: New starting compound: m-Methylbenzoate => 1,6-Dihydroxy-5-methylcyclohexa-2,4-dienecarboxylate. m-Methylbenzoate + NADH + Oxygen + H+ <=> 1,6-Dihydroxy-5-methylcyclohexa-2,4-dienecarboxylate + NAD+ (R05665, EC 1.14.12.-). Catalysed by benzoate/toluate 1,2-dioxygenase subunit alpha: Cgl2404; benzoate/toluate 1,2-dioxygenase subunit beta: Cgl2405; benzoate/toluate 1,2-dioxygenase reductase component: Cgl2406.
Step 8: 1,6-Dihydroxy-5-methylcyclohexa-2,4-dienecarboxylate => 2,3-Dihydroxytoluene. 1,6-Dihydroxy-5-methylcyclohexa-2,4-dienecarboxylate + NAD+ <=> 2,3-Dihydroxytoluene + CO2 + NADH + H+ (R05309, EC 1.3.1.-). Catalysed by dihydroxycyclohexadiene carboxylate dehydrogenase: Cgl2407.

[Further reactions]
- 4-Methylcatechol => 2-Hydroxy-5-methyl-cis,cis-muconic semialdehyde. 4-Methylcatechol + Oxygen <=> 2-Hydroxy-5-methyl-cis,cis-muconic semialdehyde (R05295, EC 1.13.11.2). Catalysed by catechol 2,3-dioxygenase: Cgl2088.
- Toluate => cis-1,2-Dihydroxy-4-methylcyclohexa-3,5-diene-1-carboxylate. Toluate + Oxygen + NADPH + H+ <=> cis-1,2-Dihydroxy-4-methylcyclohexa-3,5-diene-1-carboxylate + NADP+ (R05291, EC 1.14.12.-). Catalysed by benzoate/toluate 1,2-dioxygenase subunit alpha: Cgl2404; benzoate/toluate 1,2-dioxygenase subunit beta: Cgl2405; benzoate/toluate 1,2-dioxygenase reductase component: Cgl2406.
- cis-1,2-Dihydroxy-4-methylcyclohexa-3,5-diene-1-carboxylate => 4-Methylcatechol. cis-1,2-Dihydroxy-4-methylcyclohexa-3,5-diene-1-carboxylate + NADP+ <=> 4-Methylcatechol + CO2 + NADPH + H+ (R05293, EC 1.3.1.67). Catalysed by dihydroxycyclohexadiene carboxylate dehydrogenase: Cgl2407.
- 2,3-Dihydroxytoluene => 2-Hydroxy-6-keto-2,4-heptadienoate. 2,3-Dihydroxytoluene + Oxygen <=> 2-Hydroxy-6-keto-2,4-heptadienoate (R04089, EC 1.13.11.2). Catalysed by catechol 2,3-dioxygenase: Cgl2088.

The pathway described above: Xylene degradation - Corynebacterium glutamicum ATCC 13032 (Kyowa Hakko)
KEGG pathway cgl00622
Class: Metabolism > Xenobiotics biodegradation and metabolism

[Modules complete in this genome]
- Benzoate degradation, benzoate => catechol / methylbenzoate => methylcatechol (M00551)
